One subsystem of SRR9275195.asm1 (Gibbons-Lab/2021_microbiome_course_data), a genome-scale metabolic model of an organism or community that the file does not name: 4 reactions and 1 gene.
The model file names no subsystems; reactions are grouped by the subsystem or pathway that their identifiers have in BiGG, VMH, KEGG or MetaCyc, so a group may be only a fragment of its pathway.

- CoA + R Mevalonate + 2 NADP+ <-> 2 H+ + Hydroxymethylglutaryl CoA + 2 NADPH in the cytosol. Hydroxymethylglutaryl CoA reductase (EC 1.1.1.34), no gene assigned.
- ATP + R Mevalonate -> R 5 Phosphomevalonate + ADP + H+ in the cytosol. Mevalonate kinase  atp (EC 2.7.1.36), encoded by k141_35_41.
- R 5 Phosphomevalonate + ATP -> R 5 Diphosphomevalonate + ADP in the cytosol. Phosphomevalonate kinase (EC 2.7.4.2), no gene assigned.
- R 5 Diphosphomevalonate + ATP -> ADP + CO2 + Isopentenyl diphosphate + Phosphate in the cytosol. Diphosphomevalonate decarboxylase (EC 4.1.1.33), no gene assigned.

Subsystem: Sterol Biosynthesis